Miscellaneous in Helicobacter pylori Hp A 20
Subsystem of AGORA2 Helicobacter pylori Hp A 20, a genome-scale metabolic model of Helicobacter pylori Hp A 20, version 2.01. It holds 11 reactions and 17 genes.
Reactions are grouped by the subsystem they have in other AGORA2 strains.

1. Amide hydrolase
   Amide + Water <-> R total + Ammonium  (cytoplasm)
   Genes: AYS74_RS04645

2. cyclic 2,3-diphosphoglycerate synthase
   2,3-bisphosphonato-D-glycerate(5-) + ATP + proton <-> ADP + Cyclic 2,3-bisphospho-D-glycerate + hydrogenphosphate  (cytoplasm)
   Genes: AYS74_RS02615

3. D-Glyceraldehyde 3-phosphate phosphatase
   L-arginine + Glyceraldehyde 3-phosphate <-> proton + L-N2-(2-Carboxyethyl)arginine + hydrogenphosphate  (cytoplasm)
   Genes: WP_000346448.1 or AYS74_RS04090

4. Carboxylic Acid Dissociation, EC 4.2.1.1
   Carbon dioxide + Water <-> proton + Bicarbonate  (cytoplasm)
   Genes: AYS74_RS06345 or WP_001878491.1 or WP_000650176.1
   MetaNetX MNXR2856

5. S-Adenosyl-L-Methionine:tRNA Guanine N7-Methyltransferase;, EC 2.1.1.33
   tRNA-Containing-N7-Methylguanine + S-Adenosyl-L-homocysteine + proton <-> tRNA-Guanine + S-Adenosyl-L-methionine  (cytoplasm)
   Genes: WP_001106942.1 or WP_000278681.1 or WP_025446488.1
   Rhea 42711; KEGG R00600

6. Aminoacyl-tRNA Aminoacylhydrolase, EC 3.1.1.29
   N-Substituted-Aminoacyl-tRNA + Water -> N-Substituted-Amino-Acid + tRNA  (cytoplasm)
   Genes: AYS74_RS03325
   Rhea 54451; KEGG R04238

7. alcohol:NAD+ oxidoreductase
   2-Hydroxymethylnaphthalene + Nicotinamide adenine dinucleotide <-> 2-Naphthaldehyde + proton + Nicotinamide adenine dinucleotide - reduced  (cytoplasm)
   Genes: AYS74_RS02870 or AYS74_RS00015

8. alcohol:NAD+ oxidoreductase
   1-Hydroxymethylnaphthalene + Nicotinamide adenine dinucleotide <-> 1-Naphthaldehyde + proton + Nicotinamide adenine dinucleotide - reduced  (cytoplasm)
   Genes: AYS74_RS02870 or AYS74_RS00015

9. primary_alcohol:NAD+ oxidoreductase
   Primary alcohol + Nicotinamide adenine dinucleotide <-> Aldehyde + proton + Nicotinamide adenine dinucleotide - reduced  (cytoplasm)
   Genes: AYS74_RS02870 or AYS74_RS00015

10. Peroxidase (Multiple Substrates), EC 1.11.1.21, 1.11.1.6, 1.11.1.7
   Hydrogen peroxide + methanol -> formaldehyde + 2 Water  (cytoplasm)
   Genes: AYS74_RS05225 or AYS74_RS02785 or WP_000247378.1 or WP_000719597.1
   Rhea 30694; KEGG R00602; MetaNetX MNXR103159

11. Secondary_alcohol:NAD+ oxidoreductase
   Secondary alcohol + Nicotinamide adenine dinucleotide <-> proton + Ketone + Nicotinamide adenine dinucleotide - reduced  (cytoplasm)
   Genes: AYS74_RS02870 or AYS74_RS00015